bin16_IDBA_re-assembly_contigs.fa_assembly.RAST.mdl (vicru93/Community-scale-metabolic-modelling-in-AD), a genome-scale metabolic model of an organism or community that the file does not name: subsystems with one or two reactions
The model file names no subsystems; reactions are grouped by the subsystem or pathway that their identifiers have in BiGG, VMH, KEGG or MetaCyc, so a group may be only a fragment of its pathway.

1. (S)-3-Hydroxybutanoyl-CoA:NADP+ oxidoreductase, EC 1.1.1.157
   NADPH + H+ + Acetoacetyl-CoA -> NADP + (S)-3-Hydroxybutyryl-CoA  (cytosol)
   Genes: bin16_IDBA_re-assembly_contigs.fa_assembly.RAST.CDS.1174 and bin16_IDBA_re-assembly_contigs.fa_assembly.RAST.CDS.1174_mRNA
Subsystem: Benzoate degradation

1. aminopeptidase, EC 3.4.13.18
   H2O + gly-asp-L <-> Glycine + L-Aspartate  (cytosol)
   Genes: bin16_IDBA_re-assembly_contigs.fa_assembly.RAST.CDS.386 and bin16_IDBA_re-assembly_contigs.fa_assembly.RAST.CDS.386_mRNA
2. methionyl aminopeptidase
   H2O + gly-glu-L <-> L-Glutamate + Glycine  (cytosol)
   Genes: bin16_IDBA_re-assembly_contigs.fa_assembly.RAST.CDS.386 and bin16_IDBA_re-assembly_contigs.fa_assembly.RAST.CDS.386_mRNA
Subsystem: Amino Acid Metabolism

1. D-arabinose aldose-ketose-isomerase, EC 5.3.1.3
   D-Arabinose <-> D-Ribulose  (cytosol)
   Genes: bin16_IDBA_re-assembly_contigs.fa_assembly.RAST.CDS.1065
Subsystem: D-arabinose degradation II

1. O3-acetyl-L-serine:thiosulfate 2-amino-2-carboxyethyltransferase (reducing, L-cysteine-forming), EC 2.5.1.47, 2.5.1.49
   H2S2O3 + O-Acetyl-L-serine + trdrd -> Acetate + H+ + Sulfite + L-Cysteine + trdox  (cytosol)
   Genes: bin16_IDBA_re-assembly_contigs.fa_assembly.RAST.CDS.1092 and bin16_IDBA_re-assembly_contigs.fa_assembly.RAST.CDS.146 and bin16_IDBA_re-assembly_contigs.fa_assembly.RAST.CDS.1092_mRNA and bin16_IDBA_re-assembly_contigs.fa_assembly.RAST.CDS.146_mRNA
2. Adenosine 3',5'-bisphosphate 3'-phosphohydrolase, EC 3.1.3.7
   H2O + Adenosine 3-5-bisphosphate -> Phosphate + AMP  (cytosol)
Subsystem: Cysteine Metabolism

1. ATP:acetate phosphotransferase, EC 2.7.2.15, 2.7.2.1
   ATP + Acetate <-> ADP + Acetylphosphate  (cytosol)
   Genes: bin16_IDBA_re-assembly_contigs.fa_assembly.RAST.CDS.178_mRNA and bin16_IDBA_re-assembly_contigs.fa_assembly.RAST.CDS.178
2. acetyl-CoA:phosphate acetyltransferase, EC 2.3.1.8
   Phosphate + Acetyl-CoA -> CoA + Acetylphosphate  (cytosol)
Subsystem: Taurine and hypotaurine metabolism

1. ATP:L-selenomethione S-adenosyltransferase, EC 2.5.1.6
   H2O + ATP + Selenomethionine -> Phosphate + PPi + H+ + Se-Adenosylselenomethionine  (cytosol)
   Genes: bin16_IDBA_re-assembly_contigs.fa_assembly.RAST.CDS.982 and bin16_IDBA_re-assembly_contigs.fa_assembly.RAST.CDS.982_mRNA
Subsystem: Selenoamino acid metabolism

1. (5-Glutamyl)-peptide:amino-acid 5-glutamyltransferase, EC 2.3.2.2
   L-Glutamate + L-3-Cyanoalanine <-> H2O + gamma-Glutamyl-beta-cyanoalanine  (cytosol)
   Genes: bin16_IDBA_re-assembly_contigs.fa_assembly.RAST.CDS.196
Subsystem: Cyanoamino acid metabolism

1. ATP:riboflavin 5'-phosphotransferase, EC 2.7.1.26
   ATP + Riboflavin <-> ADP + FMN + H+  (cytosol)
   Genes: bin16_IDBA_re-assembly_contigs.fa_assembly.RAST.CDS.215
2. ATP:FMN adenylyltransferase, EC 2.7.7.2
   ATP + FMN -> PPi + FAD  (cytosol)
   Genes: bin16_IDBA_re-assembly_contigs.fa_assembly.RAST.CDS.215
Subsystem: Riboflavin metabolism

1. Sedoheptulose 1,7-bisphosphate D-glyceraldehyde-3-phosphate-lyase, EC 4.1.2.-, 4.1.2.13
   Sedoheptulose 1,7-bisphosphate <-> Glycerone-phosphate + D-Erythrose4-phosphate  (cytosol)
   Genes: bin16_IDBA_re-assembly_contigs.fa_assembly.RAST.CDS.553 and bin16_IDBA_re-assembly_contigs.fa_assembly.RAST.CDS.553_mRNA
2. D-Fructose 6-phosphate:D-glyceraldehyde-3-phosphate glycolaldehyde transferase, EC 2.2.1.1
   D-fructose-6-phosphate + Glyceraldehyde3-phosphate <-> D-Xylulose5-phosphate + D-Erythrose4-phosphate  (cytosol)
   Genes: (bin16_IDBA_re-assembly_contigs.fa_assembly.RAST.CDS.1513 and bin16_IDBA_re-assembly_contigs.fa_assembly.RAST.CDS.1513_mRNA) or (bin16_IDBA_re-assembly_contigs.fa_assembly.RAST.CDS.1157_mRNA and bin16_IDBA_re-assembly_contigs.fa_assembly.RAST.CDS.249_mRNA and bin16_IDBA_re-assembly_contigs.fa_assembly.RAST.CDS.1157 and bin16_IDBA_re-assembly_contigs.fa_assembly.RAST.CDS.249) or (bin16_IDBA_re-assembly_contigs.fa_assembly.RAST.CDS.248_mRNA and bin16_IDBA_re-assembly_contigs.fa_assembly.RAST.CDS.1156 and bin16_IDBA_re-assembly_contigs.fa_assembly.RAST.CDS.1156_mRNA and bin16_IDBA_re-assembly_contigs.fa_assembly.RAST.CDS.248)
Subsystem: Carbon fixation in photosynthetic organisms

1. myo-Inositol:NAD+ 2-oxidoreductase, EC 1.1.1.18
   NAD + L-Inositol <-> NADH + H+ + 2-Inosose  (cytosol)
   Genes: bin16_IDBA_re-assembly_contigs.fa_assembly.RAST.CDS.1618_mRNA and bin16_IDBA_re-assembly_contigs.fa_assembly.RAST.CDS.1618 and bin16_IDBA_re-assembly_contigs.fa_assembly.RAST.CDS.1159_mRNA and bin16_IDBA_re-assembly_contigs.fa_assembly.RAST.CDS.1159
2. ATP:D-glucose 6-phosphotransferase, EC 2.7.1.1, 2.7.1.2
   ATP + D-Glucose <-> ADP + H+ + D-glucose-6-phosphate  (cytosol)
   Genes: bin16_IDBA_re-assembly_contigs.fa_assembly.RAST.CDS.396 and bin16_IDBA_re-assembly_contigs.fa_assembly.RAST.CDS.396_mRNA
Subsystem: Streptomycin biosynthesis

1. ATP:lipoate adenylyltransferase, EC 2.7.7.63
   ATP + Lipoate -> PPi + Lipoyl-AMP  (cytosol)
   Genes: bin16_IDBA_re-assembly_contigs.fa_assembly.RAST.CDS.586 and bin16_IDBA_re-assembly_contigs.fa_assembly.RAST.CDS.583 and bin16_IDBA_re-assembly_contigs.fa_assembly.RAST.CDS.586_mRNA and bin16_IDBA_re-assembly_contigs.fa_assembly.RAST.CDS.1162 and bin16_IDBA_re-assembly_contigs.fa_assembly.RAST.CDS.1162_mRNA and bin16_IDBA_re-assembly_contigs.fa_assembly.RAST.CDS.583_mRNA
2. ATP:lipoate adenylyltransferase, EC 2.7.7.63
   ATP + (R)-Lipoic acid -> PPi + Lipoyl-AMP  (cytosol)
   Genes: bin16_IDBA_re-assembly_contigs.fa_assembly.RAST.CDS.586 and bin16_IDBA_re-assembly_contigs.fa_assembly.RAST.CDS.583 and bin16_IDBA_re-assembly_contigs.fa_assembly.RAST.CDS.586_mRNA and bin16_IDBA_re-assembly_contigs.fa_assembly.RAST.CDS.1162 and bin16_IDBA_re-assembly_contigs.fa_assembly.RAST.CDS.1162_mRNA and bin16_IDBA_re-assembly_contigs.fa_assembly.RAST.CDS.583_mRNA
Subsystem: Lipoic acid metabolism

1. murein D,D-carboxypeptidase (murein5p4p) (periplasm), EC 3.4.16.4
   H2O + two linked disacharide pentapeptide and tetrapeptide murein units (uncrosslinked, middle of chain) <-> D-Alanine + two linked disacharide tetrapeptide murein units (uncrosslinked, middle of chain)  (cytosol)
   Genes: bin16_IDBA_re-assembly_contigs.fa_assembly.RAST.CDS.1330 and bin16_IDBA_re-assembly_contigs.fa_assembly.RAST.CDS.1055_mRNA and bin16_IDBA_re-assembly_contigs.fa_assembly.RAST.CDS.1330_mRNA and bin16_IDBA_re-assembly_contigs.fa_assembly.RAST.CDS.1055
2. murein D,D-carboxypeptidase (murein5px4p) (periplasm), EC 3.4.16.4
   H2O + two disacharide linked murein units, pentapeptide crosslinked tetrapeptide (A2pm->D-ala) (middle of chain) <-> D-Alanine + two disacharide linked murein units, tetrapeptide corsslinked tetrapeptide (A2pm->D-ala) (middle of chain)  (cytosol)
   Genes: bin16_IDBA_re-assembly_contigs.fa_assembly.RAST.CDS.1330 and bin16_IDBA_re-assembly_contigs.fa_assembly.RAST.CDS.1055_mRNA and bin16_IDBA_re-assembly_contigs.fa_assembly.RAST.CDS.1330_mRNA and bin16_IDBA_re-assembly_contigs.fa_assembly.RAST.CDS.1055
Subsystem: Murein Biosynthesis

1. Superoxide:superoxide oxidoreductase, EC 1.15.1.1
   O2 + H2O2 -> 2 H+ + 2 O2-  (cytosol)
   Genes: bin16_IDBA_re-assembly_contigs.fa_assembly.RAST.CDS.1094 and bin16_IDBA_re-assembly_contigs.fa_assembly.RAST.CDS.1094_mRNA
Subsystem: superoxide radicals degradation

1. L-threo-3-Methylaspartate ammonia-lyase, EC 4.3.1.2
   L-threo-3-Methylaspartate <-> NH3 + Mesaconate  (cytosol)
   Genes: bin16_IDBA_re-assembly_contigs.fa_assembly.RAST.CDS.1181 and bin16_IDBA_re-assembly_contigs.fa_assembly.RAST.CDS.1181_mRNA
2. L-threo-3-Methylaspartate carboxy-aminomethylmutase, EC 5.4.99.1
   L-threo-3-Methylaspartate <-> L-Glutamate  (cytosol)
   Genes: bin16_IDBA_re-assembly_contigs.fa_assembly.RAST.CDS.1182_mRNA and bin16_IDBA_re-assembly_contigs.fa_assembly.RAST.CDS.1182 and bin16_IDBA_re-assembly_contigs.fa_assembly.RAST.CDS.1184_mRNA and bin16_IDBA_re-assembly_contigs.fa_assembly.RAST.CDS.1184
Subsystem: C5-Branched dibasic acid metabolism

1. polyphosphate kinase, EC 2.7.4.1
   ATP + Phosphate <-> ADP + PPi  (cytosol)
   Genes: bin16_IDBA_re-assembly_contigs.fa_assembly.RAST.CDS.671 and bin16_IDBA_re-assembly_contigs.fa_assembly.RAST.CDS.671_mRNA
2. polyphosphate kinase, EC 2.7.4.1
   ATP + PPi + H+ <-> ADP + Triphosphate  (cytosol)
   Genes: bin16_IDBA_re-assembly_contigs.fa_assembly.RAST.CDS.671 and bin16_IDBA_re-assembly_contigs.fa_assembly.RAST.CDS.671_mRNA
Subsystem: Respiration

1. NADH dehydrogenase (ubiquinone-8 & 3.5 protons), EC 1.6.5.3
   NADH [cytosol] + 4.5 H+ [cytosol] + Ubiquinone-8 [cytosol] -> NAD [cytosol] + 3.5 H+ [extracellular space] + Ubiquinol-8 [cytosol]
   Genes: bin16_IDBA_re-assembly_contigs.fa_assembly.RAST.CDS.830_mRNA and bin16_IDBA_re-assembly_contigs.fa_assembly.RAST.CDS.830
Subsystem: Oxidoreduction of electron transfer metabolites

1. Farnesyl diphosphate:Isopentenyl diphosphate farnesyl cistransferase, EC 2.5.1.-
   Isopentenyldiphosphate + Farnesyldiphosphate -> PPi + H+ + trans,trans,cis-Geranylgeranyl diphosphate  (cytosol)
   Genes: bin16_IDBA_re-assembly_contigs.fa_assembly.RAST.CDS.695_mRNA and bin16_IDBA_re-assembly_contigs.fa_assembly.RAST.CDS.695
Subsystem: rubber biosynthesis

1. L-tryptophan indole-lyase (deaminating; pyruvate-forming), EC 4.1.99.1
   H2O + L-Tryptophan -> NH3 + Pyruvate + indol  (cytosol)
   Genes: bin16_IDBA_re-assembly_contigs.fa_assembly.RAST.CDS.1213 and bin16_IDBA_re-assembly_contigs.fa_assembly.RAST.CDS.1213_mRNA and bin16_IDBA_re-assembly_contigs.fa_assembly.RAST.CDS.1582 and bin16_IDBA_re-assembly_contigs.fa_assembly.RAST.CDS.1582_mRNA
2. rxn02989
   2-Amino-3-carboxymuconate semialdehyde -> H2O + Quinolinate  (cytosol)
Subsystem: Tryptophan metabolism

1. fatty-acid--CoA ligase (hexadecenoate), peroxisomal
   ATP + CoA + hexadecenoate -> PPi + AMP + Hexadecenoyl-CoA  (cytosol)
   Genes: bin16_IDBA_re-assembly_contigs.fa_assembly.RAST.CDS.1389 and bin16_IDBA_re-assembly_contigs.fa_assembly.RAST.CDS.26 and bin16_IDBA_re-assembly_contigs.fa_assembly.RAST.CDS.1389_mRNA and bin16_IDBA_re-assembly_contigs.fa_assembly.RAST.CDS.1347_mRNA and bin16_IDBA_re-assembly_contigs.fa_assembly.RAST.CDS.26_mRNA and bin16_IDBA_re-assembly_contigs.fa_assembly.RAST.CDS.1347 and bin16_IDBA_re-assembly_contigs.fa_assembly.RAST.CDS.1548_mRNA and bin16_IDBA_re-assembly_contigs.fa_assembly.RAST.CDS.1548
2. fatty-acid--CoA ligase (octadecenoate)
   ATP + CoA + octadecenoate -> PPi + AMP + Octadecenoyl-CoA  (cytosol)
   Genes: bin16_IDBA_re-assembly_contigs.fa_assembly.RAST.CDS.1389 and bin16_IDBA_re-assembly_contigs.fa_assembly.RAST.CDS.26 and bin16_IDBA_re-assembly_contigs.fa_assembly.RAST.CDS.1389_mRNA and bin16_IDBA_re-assembly_contigs.fa_assembly.RAST.CDS.1347_mRNA and bin16_IDBA_re-assembly_contigs.fa_assembly.RAST.CDS.26_mRNA and bin16_IDBA_re-assembly_contigs.fa_assembly.RAST.CDS.1347 and bin16_IDBA_re-assembly_contigs.fa_assembly.RAST.CDS.1548_mRNA and bin16_IDBA_re-assembly_contigs.fa_assembly.RAST.CDS.1548
Subsystem: Fatty acid activation

1. citrate oxaloacetate-lyase (forming acetate from the pro-S carboxymethyl group of citrate), EC 4.1.3.6
   Citrate -> Acetate + Oxaloacetate  (cytosol)
   Genes: (bin16_IDBA_re-assembly_contigs.fa_assembly.RAST.CDS.168 and bin16_IDBA_re-assembly_contigs.fa_assembly.RAST.CDS.168_mRNA and bin16_IDBA_re-assembly_contigs.fa_assembly.RAST.CDS.169_mRNA and bin16_IDBA_re-assembly_contigs.fa_assembly.RAST.CDS.170 and bin16_IDBA_re-assembly_contigs.fa_assembly.RAST.CDS.169 and bin16_IDBA_re-assembly_contigs.fa_assembly.RAST.CDS.170_mRNA) or bin16_IDBA_re-assembly_contigs.fa_assembly.RAST.CDS.170
Subsystem: Citric Acid Cycle

1. ATP:thiamine diphosphotransferase, EC 2.7.6.2
   ATP + Thiamin -> AMP + TPP + H+  (cytosol)
   Genes: bin16_IDBA_re-assembly_contigs.fa_assembly.RAST.CDS.680_mRNA and bin16_IDBA_re-assembly_contigs.fa_assembly.RAST.CDS.680
2. 1-Deoxy-D-xylulose-5-phosphate pyruvate-lyase (carboxylating), EC 2.2.1.7
   Pyruvate + H+ + Glyceraldehyde3-phosphate -> CO2 + 1-deoxy-D-xylulose5-phosphate  (cytosol)
   Genes: bin16_IDBA_re-assembly_contigs.fa_assembly.RAST.CDS.947 and bin16_IDBA_re-assembly_contigs.fa_assembly.RAST.CDS.947_mRNA
Subsystem: Thiamine metabolism

1. acetyl-CoA:acetoin O-acetyltransferase, EC 2.3.1.190
   NAD + CoA + ACTN <-> NADH + Acetyl-CoA + H+ + Acetaldehyde  (cytosol)
   Genes: bin16_IDBA_re-assembly_contigs.fa_assembly.RAST.CDS.1249 and bin16_IDBA_re-assembly_contigs.fa_assembly.RAST.CDS.1433
Subsystem: acetoin degradation

1. adenosine 3',5'-bisphosphate,sulfite:oxidized-thioredoxin oxidoreductase (3'-phosphoadenosine-5'-phosphosulfate -forming), EC 1.8.4.8
   3-phosphoadenylylsulfate + trdrd -> Adenosine 3-5-bisphosphate + H+ + Sulfite + trdox  (cytosol)
   Genes: bin16_IDBA_re-assembly_contigs.fa_assembly.RAST.CDS.32
Subsystem: Sulfur metabolism

1. ATP:selenide, water phosphotransferase, EC 2.7.9.3
   H2O + ATP + Selenide -> Phosphate + AMP + 2 H+ + Selenophosphate  (cytosol)
   Genes: bin16_IDBA_re-assembly_contigs.fa_assembly.RAST.CDS.543
Subsystem: Selenocompound metabolism

1. ATP:glycerol 3-phosphotransferase, EC 2.7.1.30
   ATP + Glycerol -> ADP + H+ + Glycerol-3-phosphate  (cytosol)
   Genes: bin16_IDBA_re-assembly_contigs.fa_assembly.RAST.CDS.20 and bin16_IDBA_re-assembly_contigs.fa_assembly.RAST.CDS.20_mRNA
2. D-Glyceraldehyde:NAD+ oxidoreductase, EC 1.2.1.3
   H2O + NAD + D-Glyceraldehyde -> NADH + 2 H+ + Glycerate  (cytosol)
   Genes: bin16_IDBA_re-assembly_contigs.fa_assembly.RAST.CDS.251_mRNA and bin16_IDBA_re-assembly_contigs.fa_assembly.RAST.CDS.251
Subsystem: Glycerolipid metabolism

1. acyl-coenzyme A ligase, EC 6.2.1.3
   ATP + CoA + ocdca -> PPi + AMP + H+ + strcoa  (cytosol)
   Genes: bin16_IDBA_re-assembly_contigs.fa_assembly.RAST.CDS.1389 and bin16_IDBA_re-assembly_contigs.fa_assembly.RAST.CDS.26 and bin16_IDBA_re-assembly_contigs.fa_assembly.RAST.CDS.1389_mRNA and bin16_IDBA_re-assembly_contigs.fa_assembly.RAST.CDS.1347_mRNA and bin16_IDBA_re-assembly_contigs.fa_assembly.RAST.CDS.26_mRNA and bin16_IDBA_re-assembly_contigs.fa_assembly.RAST.CDS.1347 and bin16_IDBA_re-assembly_contigs.fa_assembly.RAST.CDS.1548_mRNA and bin16_IDBA_re-assembly_contigs.fa_assembly.RAST.CDS.1548
2. acyl-coenzyme A ligase, EC 6.2.1.3
   ATP + CoA + Myristic acid -> PPi + AMP + H+ + Myristoyl-CoA  (cytosol)
   Genes: bin16_IDBA_re-assembly_contigs.fa_assembly.RAST.CDS.1389 and bin16_IDBA_re-assembly_contigs.fa_assembly.RAST.CDS.26 and bin16_IDBA_re-assembly_contigs.fa_assembly.RAST.CDS.1389_mRNA and bin16_IDBA_re-assembly_contigs.fa_assembly.RAST.CDS.1347_mRNA and bin16_IDBA_re-assembly_contigs.fa_assembly.RAST.CDS.26_mRNA and bin16_IDBA_re-assembly_contigs.fa_assembly.RAST.CDS.1347 and bin16_IDBA_re-assembly_contigs.fa_assembly.RAST.CDS.1548_mRNA and bin16_IDBA_re-assembly_contigs.fa_assembly.RAST.CDS.1548
Subsystem: long-chain fatty acid activation

1. UDP-N-acetylmuramate:L-alanine ligase (ADP-forming), EC 6.3.2.8
   ATP + L-Alanine + UDP-MurNAc -> ADP + Phosphate + H+ + UDP-N-acetylmuramoyl-L-alanine  (cytosol)
2. UDP-N-acetylmuramoyl-L-alanine:D-glutamate ligase(ADP-forming), EC 6.3.2.9
   ATP + D-Glutamate + UDP-N-acetylmuramoyl-L-alanine -> ADP + Phosphate + H+ + UDP-N-acetylmuramoyl-L-alanyl-D-glutamate  (cytosol)
   Genes: bin16_IDBA_re-assembly_contigs.fa_assembly.RAST.CDS.1400_mRNA and bin16_IDBA_re-assembly_contigs.fa_assembly.RAST.CDS.1400
Subsystem: D-Glutamine and D-glutamate metabolism

1. adenylate kinase (Inorganic triphosphate)
   AMP + Triphosphate <-> ADP + PPi  (cytosol)
   Genes: bin16_IDBA_re-assembly_contigs.fa_assembly.RAST.CDS.385_mRNA and bin16_IDBA_re-assembly_contigs.fa_assembly.RAST.CDS.385
Subsystem: Nucleotide Metabolism

1. 3-aminopropanal:NAD+ oxidoreductase, EC 1.2.1.-, 1.2.1.3, 1.2.1.5, 1.2.1.19
   NADH + 2 H+ + beta-Alanine <-> H2O + NAD + 3-Aminopropanal  (cytosol)
   Genes: bin16_IDBA_re-assembly_contigs.fa_assembly.RAST.CDS.251_mRNA and bin16_IDBA_re-assembly_contigs.fa_assembly.RAST.CDS.251
Subsystem: beta-Alanine metabolism

1. 4-Nitrophenyl phosphate phosphohydrolase, EC 3.1.3.1, 3.1.3.2, 3.1.3.41
   H2O + 4-Nitrophenyl phosphate -> Phosphate + PNP  (cytosol)
   Genes: bin16_IDBA_re-assembly_contigs.fa_assembly.RAST.CDS.1616 and bin16_IDBA_re-assembly_contigs.fa_assembly.RAST.CDS.1616_mRNA and bin16_IDBA_re-assembly_contigs.fa_assembly.RAST.CDS.1589 and bin16_IDBA_re-assembly_contigs.fa_assembly.RAST.CDS.1589_mRNA
Subsystem: Aminobenzoate degradation

1. (R)-3-Hydroxytetradecanoly-[acyl-carrier-protein]:UDP-N-acetyl-glucosamine 3-O-(3-hydroxytetradecanoyl)transferase, EC 2.3.1.129
   UDP-N-acetylglucosamine + H+ + HMA -> UDP-3-O-(beta-hydroxymyristoyl)-N-acetylglucosamine + ACP  (cytosol)
   Genes: bin16_IDBA_re-assembly_contigs.fa_assembly.RAST.CDS.308 and bin16_IDBA_re-assembly_contigs.fa_assembly.RAST.CDS.308_mRNA
Subsystem: Lipopolysaccharide biosynthesis

1. acyl-[acyl-carrier-protein] synthetase  (n-C10:0), EC 6.2.1.20
   ATP + Decanoate + ACP -> PPi + AMP + H+ + Decanoyl-ACP  (cytosol)
   Genes: bin16_IDBA_re-assembly_contigs.fa_assembly.RAST.CDS.308 and bin16_IDBA_re-assembly_contigs.fa_assembly.RAST.CDS.308_mRNA
Subsystem: 9-decynoate biosynthesis

1. hydrogen peroxide reductase (thioredoxin), EC 1.11.1.-
   H2O2 + trdrd -> 2 H2O + trdox  (cytosol)
   Genes: (bin16_IDBA_re-assembly_contigs.fa_assembly.RAST.CDS.736_mRNA and bin16_IDBA_re-assembly_contigs.fa_assembly.RAST.CDS.736) or (bin16_IDBA_re-assembly_contigs.fa_assembly.RAST.CDS.1455 and bin16_IDBA_re-assembly_contigs.fa_assembly.RAST.CDS.1455_mRNA)
Subsystem: Cofactor and Prosthetic Group Metabolism

1. ATP:Sedoheptulose 7-phosphate 1-phosphotransferase, EC 2.7.1.11
   ATP + Sedoheptulose7-phosphate -> ADP + H+ + Sedoheptulose 1,7-bisphosphate  (cytosol)
   Genes: bin16_IDBA_re-assembly_contigs.fa_assembly.RAST.CDS.673_mRNA and bin16_IDBA_re-assembly_contigs.fa_assembly.RAST.CDS.673 and bin16_IDBA_re-assembly_contigs.fa_assembly.RAST.CDS.417 and bin16_IDBA_re-assembly_contigs.fa_assembly.RAST.CDS.417_mRNA
Subsystem: sedoheptulose bisphosphate bypass

1. Nucleoside triphosphate pyrophosphorylase (dttp), EC 3.6.1.-
   H2O + TTP -> PPi + 2 H+ + dTMP  (cytosol)
   Genes: bin16_IDBA_re-assembly_contigs.fa_assembly.RAST.CDS.1164 and bin16_IDBA_re-assembly_contigs.fa_assembly.RAST.CDS.1164_mRNA
2. ATP aminohydrolase, EC 3.5.4.18
   H2O + ATP + H+ -> NH3 + ITP  (cytosol)
Subsystem: Nucleotide Salvage Pathway

1. L-Phenylalanine:2-oxoglutarate aminotransferase, EC 2.6.1.5, 2.6.1.57, 2.6.1.1, 2.6.1.9, 2.6.1.58
   2-Oxoglutarate + L-Phenylalanine <-> L-Glutamate + Phenylpyruvate  (cytosol)
   Genes: (bin16_IDBA_re-assembly_contigs.fa_assembly.RAST.CDS.1082 and bin16_IDBA_re-assembly_contigs.fa_assembly.RAST.CDS.1491_mRNA and bin16_IDBA_re-assembly_contigs.fa_assembly.RAST.CDS.175 and bin16_IDBA_re-assembly_contigs.fa_assembly.RAST.CDS.175_mRNA and bin16_IDBA_re-assembly_contigs.fa_assembly.RAST.CDS.1491) or bin16_IDBA_re-assembly_contigs.fa_assembly.RAST.CDS.1082
Subsystem: Phenylalanine metabolism

1. 3-oxo-glutaryl-[acp] methyl ester synthase
   Malonyl-acyl-carrierprotein- + Malonyl-acp-methyl-ester <-> CO2 + ACP + 3-Ketoglutaryl-ACP-methyl-ester  (cytosol)
   Genes: bin16_IDBA_re-assembly_contigs.fa_assembly.RAST.CDS.511
Subsystem: biotin biosynthesis I

1. pyruvate:NAD+ 2-oxidoreductase (CoA-acetylating), EC 1.2.4.1, 1.2.1.-, 1.8.1.4, 2.3.1.12
   NAD + CoA + Pyruvate <-> NADH + CO2 + Acetyl-CoA  (cytosol)
   Genes: bin16_IDBA_re-assembly_contigs.fa_assembly.RAST.CDS.741_mRNA and bin16_IDBA_re-assembly_contigs.fa_assembly.RAST.CDS.738_mRNA and bin16_IDBA_re-assembly_contigs.fa_assembly.RAST.CDS.738 and bin16_IDBA_re-assembly_contigs.fa_assembly.RAST.CDS.739 and bin16_IDBA_re-assembly_contigs.fa_assembly.RAST.CDS.741 and bin16_IDBA_re-assembly_contigs.fa_assembly.RAST.CDS.740_mRNA and bin16_IDBA_re-assembly_contigs.fa_assembly.RAST.CDS.740 and bin16_IDBA_re-assembly_contigs.fa_assembly.RAST.CDS.739_mRNA
Subsystem: pyruvate fermentation to acetate and lactate I

1. tungstate transport via ABC system (periplasm), EC 7.3.2.g
   H2O [cytosol] + ATP [cytosol] + tungstate [extracellular space] -> ADP [cytosol] + Phosphate [cytosol] + H+ [cytosol] + tungstate [cytosol]
   Genes: bin16_IDBA_re-assembly_contigs.fa_assembly.RAST.CDS.835 and bin16_IDBA_re-assembly_contigs.fa_assembly.RAST.CDS.835_mRNA and bin16_IDBA_re-assembly_contigs.fa_assembly.RAST.CDS.836 and bin16_IDBA_re-assembly_contigs.fa_assembly.RAST.CDS.836_mRNA
Subsystem: bis(tungstenpterin) cofactor biosynthesis

1. NAD(P) transhydrogenase (periplasm), EC 1.6.1.1
   NADH [cytosol] + NADP [cytosol] + 2 H+ [extracellular space] -> NAD [cytosol] + NADPH [cytosol] + 2 H+ [cytosol]
   Genes: bin16_IDBA_re-assembly_contigs.fa_assembly.RAST.CDS.341 and bin16_IDBA_re-assembly_contigs.fa_assembly.RAST.CDS.342_mRNA and bin16_IDBA_re-assembly_contigs.fa_assembly.RAST.CDS.342 and bin16_IDBA_re-assembly_contigs.fa_assembly.RAST.CDS.343_mRNA and bin16_IDBA_re-assembly_contigs.fa_assembly.RAST.CDS.341_mRNA and bin16_IDBA_re-assembly_contigs.fa_assembly.RAST.CDS.343
2. NADH dehydrogenase (demethylmenaquinone-8 & 2.8 protons), EC 1.6.5.3
   NAD [cytosol] + 2.8 H+ [extracellular space] + 2-Demethylmenaquinol 8 [cytosol] -> NADH [cytosol] + 3.8 H+ [cytosol] + 2-Demethylmenaquinone 8 [cytosol]
Subsystem: Oxidative Phosphorylation

1. RXN0-5306, EC 5.1.3.-, 5.1.3.32
   alpha-L-Rhamnose <-> beta-L-Rhamnose  (cytosol)
   Genes: bin16_IDBA_re-assembly_contigs.fa_assembly.RAST.CDS.271 and bin16_IDBA_re-assembly_contigs.fa_assembly.RAST.CDS.271_mRNA
2. RXN0-5298, EC 5.1.3.-, 5.1.3.29
   6-deoxy-alpha-L-galactopyranose <-> 6-deoxy-beta-L-galactopyranose  (cytosol)
   Genes: bin16_IDBA_re-assembly_contigs.fa_assembly.RAST.CDS.1064 and bin16_IDBA_re-assembly_contigs.fa_assembly.RAST.CDS.1064_mRNA
Subsystem: superpathway of fucose and rhamnose degradation

1. [c0], EC 1.17.7.3
   H2O + 1-Hydroxy-2-methyl-2-butenyl 4-diphosphate + Oxidized-flavodoxins <-> 2 H+ + 2-C-methyl-D-erythritol2-4-cyclodiphosphate + Reduced-flavodoxins  (cytosol)
   Genes: bin16_IDBA_re-assembly_contigs.fa_assembly.RAST.CDS.691_mRNA and bin16_IDBA_re-assembly_contigs.fa_assembly.RAST.CDS.691
Subsystem: methylerythritol phosphate pathway I

1. RXN-3443, EC 1.2.1.3
   H2O + NAD + Glyceraldehyde3-phosphate -> NADH + 2 H+ + 3-Phosphoglycerate  (cytosol)
   Genes: bin16_IDBA_re-assembly_contigs.fa_assembly.RAST.CDS.251_mRNA and bin16_IDBA_re-assembly_contigs.fa_assembly.RAST.CDS.251
Subsystem: Entner-Doudoroff pathway III (semi-phosphorylative)

1. NADPH-thioredoxin reductase, EC 1.8.1.9
   NADP + Red-Thioredoxin <-> NADPH + H+ + Ox-Thioredoxin  (cytosol)
   Genes: bin16_IDBA_re-assembly_contigs.fa_assembly.RAST.CDS.1454 and bin16_IDBA_re-assembly_contigs.fa_assembly.RAST.CDS.1454_mRNA
Subsystem: thioredoxin pathway

1. [c0]
   C15812 + Adenylated-ThiS-Proteins + 2 Reducedferredoxin -> AMP + Sulfur-Carrier-Proteins-ThiI + C-terminal Gly-NH-CH(2)-C(O)SH residue + 2 Oxidizedferredoxin  (cytosol)
   Genes: bin16_IDBA_re-assembly_contigs.fa_assembly.RAST.CDS.278_mRNA and bin16_IDBA_re-assembly_contigs.fa_assembly.RAST.CDS.278
Subsystem: thiazole biosynthesis I (facultative anaerobic bacteria)

1. maltodextrin phosphorylase, EC 2.4.1.1
   Phosphate + Maltotetraose <-> Glucose-1-phosphate + Amylotriose  (cytosol)
   Genes: bin16_IDBA_re-assembly_contigs.fa_assembly.RAST.CDS.606_mRNA and bin16_IDBA_re-assembly_contigs.fa_assembly.RAST.CDS.606
Subsystem: glycogen degradation I

1. cysteine:[ThiI sulfur-carrier protein]-L-cysteine sulfurtransferase desulfurase
   L-Cysteine + Sulfur-Carrier-Proteins-ThiI -> L-Alanine + C15812  (cytosol)
   Genes: bin16_IDBA_re-assembly_contigs.fa_assembly.RAST.CDS.1359_mRNA and bin16_IDBA_re-assembly_contigs.fa_assembly.RAST.CDS.279_mRNA and bin16_IDBA_re-assembly_contigs.fa_assembly.RAST.CDS.238 and bin16_IDBA_re-assembly_contigs.fa_assembly.RAST.CDS.1359 and bin16_IDBA_re-assembly_contigs.fa_assembly.RAST.CDS.542 and bin16_IDBA_re-assembly_contigs.fa_assembly.RAST.CDS.238_mRNA and bin16_IDBA_re-assembly_contigs.fa_assembly.RAST.CDS.542_mRNA and bin16_IDBA_re-assembly_contigs.fa_assembly.RAST.CDS.279
Subsystem: thiazole component of thiamine diphosphate biosynthesis I

1. H2Ot5
   H2O [extracellular space] <-> H2O [cytosol]
2. CO2 transporter via diffusion
   CO2 [extracellular space] <-> CO2 [cytosol]
Subsystem: Transport, Peroxisomal

1. L-2-amino-3-oxobutanoate decarboxylation (spontaneous)
   H+ + L-2-Amino-acetoacetate -> CO2 + Aminoacetone  (cytosol)
Subsystem: aminopropanol phosphate biosynthesis II

1. RXN-8243
   H2O2 + 2-Oxo-6-aminocaproate -> H2O + CO2 + 5-Aminopentanoate  (cytosol)
Subsystem: L-lysine degradation VII

1. L-Serine hydro-lyase (adding homocysteine), EC 4.2.1.22
   L-Serine + Homocysteine -> H2O + Cystathionine  (cytosol)
Subsystem: Methionine Metabolism

1. 3-isopropylmalate dehydrogenase
   NAD + 2-Isopropylmalate -> NADH + CO2 + 4MOP  (cytosol)
Subsystem: Valine, leucine, and isoleucine metabolism

1. UDP-N-acetyl-D-mannosamine:N-acetyl-beta-D-glucosaminyldiphosphoundecaprenol beta-1,4-N-acetylmannosaminyltransferase, EC 2.4.1.187
   UDP-N-acetyl-D-mannosamine + Undecaprenyl diphospho N-acetyl-glucosamine -> N-Acetyl-beta-D-mannosaminyl-1,4-N-acetyl-D- glucosaminyldiphosphoundecaprenol + UDP  (cytosol)
Subsystem: poly(ribitol phosphate) wall teichoic acid biosynthesis I (B. subtilis)

1. L-Aspartate-4-semialdehyde hydro-lyase (adding pyruvate and cyclizing), EC 4.2.1.52
   Pyruvate + L-Aspartate4-semialdehyde -> Dihydrodipicolinate + 2 H2O + H+  (cytosol)
Subsystem: L-lysine biosynthesis I

1. trans-hexaprenyltranstransferase, EC 2.5.1.-, 2.5.1.30
   all-trans-Hexaprenyl diphosphate + Isopentenyldiphosphate -> PPi + H+ + all-trans-Heptaprenyl diphosphate  (cytosol)
Subsystem: Teichoic acid biosynthesis

1. Fatty acid biosynthesis (n-C18:0)
   16 NADPH + 15 H+ + Acetoacetyl-ACP + 7 Malonyl-acyl-carrierprotein- -> 8 H2O + 16 NADP + 7 CO2 + 7 ACP + Octadecanoyl-ACP  (cytosol)
Subsystem: Fatty acid synthesis

1. UDP-N-acetyl-D-glucosamine:undecaprenyl-phosphate N-acetyl-D-glucosamine phosphotransferase, EC 2.7.8.33
   UDP-N-acetylglucosamine + Undecaprenylphosphate -> UMP + Undecaprenyl diphospho N-acetyl-glucosamine  (cytosol)
Subsystem: enterobacterial common antigen biosynthesis

1. TYRt6, EC 2.A.3.1.-
   H+ [extracellular space] + L-Tyrosine [extracellular space] -> H+ [cytosol] + L-Tyrosine [cytosol]
Subsystem: Transport, Vacuolar